CalvinCycle in an organism or community that the file does not name
Subsystem of 24hDMCAPerturbationInput (HigherPlantsModelling/Frontiers-in-Plant-Science), a genome-scale metabolic model of an organism or community that the file does not name. It holds 20 reactions.

reaction | equation | compartment | EC | gene rule | PMID
PFK1 | FBP [cytosol] + H2O [d] → F6P [cytosol] + Pi [cytosol] | several | - | - | -
Transketolase | F6P + G3P → E4P + Xu5P | cytosol | 2.2.1.1 | - | -
Aldolase | DHAP + E4P ⇌ SBP | cytosol | - | - | -
TKT2c | E4P + Xu5P → F6P + G3P | d | - | - | -
Aldolasec | DHAP + E4P ⇌ SBP | d | - | - | -
Ribose-5-phosphate isomerase | R5P ⇌ Ru5P | cytosol | 5.3.1.6 | - | -
PRK | ATP + Ru5P → ADP + RuBP | cytosol | - | - | -
RuBisCo | CO2 [d] + H2O [d] + RuBP [cytosol] → 2 3PGA [cytosol] | several | - | - | -
RuBisO | H2O [d] + O2 [d] + RuBP [cytosol] → 3PGA [cytosol] + PGIA [cytosol] | several | - | - | -
RPIc | R5P ⇌ Ru5P | d | - | - | -
PFK1_n | FBP [cytosol] + H2O [nucleus] → F6P [cytosol] + Pi [cytosol] | several | - | - | -
Transketolase | F6P + G3P → E4P + Xu5P | cytosol | 2.2.1.1 | - | -
Aldolase_n | DHAP + E4P ⇌ SBP | cytosol | - | - | -
TKT2c_n | E4P + Xu5P → F6P + G3P | nucleus | - | - | -
Aldolasec_n | DHAP + E4P ⇌ SBP | nucleus | - | - | -
Ribose-5-phosphate isomerase | R5P ⇌ Ru5P | cytosol | 5.3.1.6 | - | -
PRK_n | ATP + Ru5P → ADP + RuBP | cytosol | - | - | -
RuBisCo_n | CO2 [nucleus] + H2O [nucleus] + RuBP [cytosol] → 2 3PGA [cytosol] | several | - | - | -
RuBisO_n | H2O [nucleus] + O2 [nucleus] + RuBP [cytosol] → 3PGA [cytosol] + PGIA [cytosol] | several | - | - | -
RPIc_n | R5P ⇌ Ru5P | nucleus | - | - | -